Pathway: Carotenoid biosynthesis - Amycolatopsis sp. TNS106
KEGG pathway amys00906
Organism: Amycolatopsis sp. TNS106 (Prokaryotes > Bacteria > Actinomycetota > Amycolatopsis)
Derived from the reference map by orthology, which does not show that the pathway is active here.
Only part of this genome's gene assignments is listed here.
Class: Metabolism > Metabolism of terpenoids and polyketides

Reactions
15-cis-Phytoene => all-trans-Phytofluene. 15-cis-Phytoene + Acceptor <=> all-trans-Phytofluene + Reduced acceptor (R09692, EC 1.3.99.28, 1.3.99.29, 1.3.99.31). Catalysed by phytoene desaturase: CVV72_13195.
all-trans-Phytofluene => all-trans-zeta-Carotene. all-trans-Phytofluene + Acceptor <=> all-trans-zeta-Carotene + Reduced acceptor (R04787, EC 1.3.99.28, 1.3.99.29, 1.3.99.31). Catalysed by phytoene desaturase: CVV72_13195.
all-trans-zeta-Carotene => all-trans-Neurosporene. all-trans-zeta-Carotene + Reduced acceptor + Oxygen <=> all-trans-Neurosporene + 2 H2O + Acceptor (R04798, EC 1.3.99.26, 1.3.99.28, 1.3.99.31). Catalysed by phytoene desaturase: CVV72_13195.
all-trans-Neurosporene => Lycopene. all-trans-Neurosporene + Reduced acceptor + Oxygen <=> Lycopene + Acceptor + 2 H2O (R04800, EC 1.3.99.26, 1.3.99.31). Catalysed by phytoene desaturase: CVV72_13195.
